One subsystem of Escherichia coli str. K-12 substr. MG1655 merged with RP_model_1_1 (brsynth/rptools), a genome-scale metabolic model of Escherichia coli K-12: 5 reactions and 4 genes.
The model file names no subsystems; reactions are grouped by the subsystem or pathway that their identifiers have in BiGG, VMH, KEGG or MetaCyc, so a group may be only a fragment of its pathway.

1. R37B1A3D7, EC 1.4.3.21, 1.4.3.4, 1.4.9.2, 1.4.99.4
   H2O + dopamine + O2 → 3,4-dihydroxyphenylacetaldehyde + NH4(+) + H2O2  (periplasmic space)
   Genes: AMO_ECOLI

2. R6EF38510, EC 1.2.1.16, 1.2.1.79
   succinate semialdehyde + H2O + NADP(+) → 2 H(+) + succinate + NADPH  (cytoplasm)
   Genes: GABD_ECOLI

3. R7F0E3AF7, EC 2.6.1.1, 2.6.1.5, 2.6.1.57, 2.6.1.9
   3-(4-hydroxyphenyl)pyruvate + L-glutamate ⇌ 2-oxoglutarate + L-tyrosine  (cytoplasm)
   Genes: AAT_ECOLI or TYRB_ECOLI

4. RCD50B273, EC 1.2.1.16, 1.2.1.24
   succinate semialdehyde + H2O + NAD(+) → 2 H(+) + NADH + succinate  (cytoplasm)

5. REA2161C6, EC 1.4.3.21, 1.4.3.22, 1.4.3.4, 1.4.9.2, 1.4.99.4
   H2O + O2 + tyramine → NH4(+) + H2O2 + (4-hydroxyphenyl)acetaldehyde  (periplasmic space)
   Genes: AMO_ECOLI

Genes: AMO_ECOLI, GABD_ECOLI, AAT_ECOLI, TYRB_ECOLI

Subsystem: kegg:Tyrosine metabolism